A KEGG organism pathway
Organism: Burkholderia thailandensis E444 (Prokaryotes > Bacteria > Betaproteobacteria > Burkholderia)
Genes are placed on KEGG's reference pathway by orthology. The organism may not use every step.

Reaction sequence 1:
1) Acetyl-CoA + Oxaloacetate <=> Citrate. Citrate + CoA <=> Acetyl-CoA + H2O + Oxaloacetate (R00351, EC 2.3.3.1). Catalysed by citrate synthase: gltA (BTJ_4989).
2) Citrate <=> cis-Aconitate. Citrate <=> cis-Aconitate + H2O (R01325, EC 4.2.1.3). Catalysed by aconitate hydratase: acnA (BTJ_4978).
3) cis-Aconitate <=> Isocitrate. Isocitrate <=> cis-Aconitate + H2O (R01900, EC 4.2.1.3). Catalysed by aconitate hydratase: acnA.
4) Isocitrate => Glyoxylate. Isocitrate <=> Succinate + Glyoxylate (R00479, EC 4.1.3.1). Catalysed by isocitrate/methylisocitrate lyase: aceA (BTJ_443).
5) Acetyl-CoA + Glyoxylate <=> (S)-Malate. (S)-Malate + CoA <=> Acetyl-CoA + H2O + Glyoxylate (R00472, EC 2.3.3.9). Catalysed by malate synthase: aceB (BTJ_438), glcB (BTJ_3993).
6) (S)-Malate <=> Oxaloacetate. (S)-Malate + NAD+ <=> Oxaloacetate + NADH + H+ (R00342, EC 1.1.1.37). Catalysed by malate dehydrogenase: mdh (BTJ_3528), mdh (BTJ_4982).

Further reactions:
* Acetyl-CoA => Acetoacetyl-CoA. 2 Acetyl-CoA <=> CoA + Acetoacetyl-CoA (R00238, EC 2.3.1.9). Catalysed by acetyl-CoA C-acetyltransferase: BTJ_2365, BTJ_584, BTJ_692, BTJ_697, BTJ_2120.
* Acetoacetyl-CoA => (R)-3-Hydroxybutanoyl-CoA. (R)-3-Hydroxybutanoyl-CoA + NADP+ <=> Acetoacetyl-CoA + NADPH + H+ (R01977, EC 1.1.1.36). Catalysed by acetoacetyl-CoA reductase: phbB-1 (BTJ_693), phbB-1 (BTJ_4786).
* 2-Phosphoglycolate => Glycolate. 2-Phosphoglycolate + H2O <=> Glycolate + Orthophosphate (R01334, EC 3.1.3.18). Catalysed by phosphoglycolate phosphatase: gph (BTJ_2853), BTJ_105, BTJ_5368.
* Glycolate + Oxygen <=> Glyoxylate + Hydrogen peroxide (R00475, EC 1.1.3.15). Catalysed by glycolate dehydrogenase FAD-linked subunit: BTJ_3053; glycolate dehydrogenase FAD-binding subunit: BTJ_3052; glycolate dehydrogenase iron-sulfur subunit: BTJ_3051.
* Hydrogen peroxide => Oxygen. 2 Hydrogen peroxide <=> Oxygen + 2 H2O (R00009, EC 1.11.1.6). Catalysed by catalase: BTJ_2356.
* Glycine => L-Serine. 5,10-Methylenetetrahydrofolate + Glycine + H2O <=> Tetrahydrofolate + L-Serine (R00945, EC 2.1.2.1). Catalysed by glycine hydroxymethyltransferase: glyA2 (BTJ_3780), BTJ_3140.
* Hydroxypyruvate => D-Glycerate. D-Glycerate + NAD+ <=> Hydroxypyruvate + NADH + H+ (R01388, EC 1.1.1.81). Catalysed by glyoxylate/hydroxypyruvate/2-ketogluconate reductase: BTJ_95, ghrB (BTJ_734); glyoxylate/hydroxypyruvate reductase: ghrA (BTJ_2150).
* Hydroxypyruvate => D-Glycerate. D-Glycerate + NADP+ <=> Hydroxypyruvate + NADPH + H+ (R01392, EC 1.1.1.79, 1.1.1.81). Catalysed by glyoxylate/hydroxypyruvate/2-ketogluconate reductase: BTJ_95, ghrB; glyoxylate/hydroxypyruvate reductase: ghrA.
* Glycine => Ammonia. Glycine + Tetrahydrofolate + NAD+ <=> 5,10-Methylenetetrahydrofolate + Ammonia + CO2 + NADH + H+ (R01221, EC 1.4.1.27). Catalysed by glycine cleavage system P protein (glycine dehydrogenase): gcvP (BTJ_2510); dihydrolipoyl dehydrogenase: lpdA (BTJ_988), lpdA (BTJ_4243), lpdA (BTJ_271); glycine cleavage system T protein (aminomethyltransferase): gcvT (BTJ_2508); glycine cleavage system H protein: gcvH (BTJ_2509).
* Glyoxylate => 2-Hydroxy-3-oxopropanoate. 2 Glyoxylate <=> 2-Hydroxy-3-oxopropanoate + CO2 (R00013, EC 4.1.1.47). Catalysed by tartronate-semialdehyde synthase: gcl (BTJ_610).
* Oxalate => Formate. Oxalate <=> Formate + CO2 (R00522, EC 4.1.1.2). Catalysed by oxalate decarboxylase: oxdD (BTJ_5657).
* Formate <=> CO2. Formate + NAD+ <=> H+ + CO2 + NADH (R00519, EC 1.17.1.9). Catalysed by formate dehydrogenase major subunit: BTJ_6, BTJ_5029, BTJ_5030; formate dehydrogenase iron-sulfur subunit: fdxH (BTJ_5031), BTJ_7; formate dehydrogenase subunit delta: BTJ_5; formate dehydrogenase subunit gamma: BTJ_5032, BTJ_8.
* Glycolate <=> Glyoxylate. Glycolate + NADP+ <=> Glyoxylate + NADPH + H+ (R00465, EC 1.1.1.79). Catalysed by glyoxylate/hydroxypyruvate/2-ketogluconate reductase: BTJ_95, ghrB; glyoxylate/hydroxypyruvate reductase: ghrA.
* Glycolate => Glyoxylate. Glycolate + Acceptor <=> Glyoxylate + Reduced acceptor (R00476, EC 1.1.99.14). Catalysed by glycolate dehydrogenase FAD-linked subunit: BTJ_3053; glycolate dehydrogenase FAD-binding subunit: BTJ_3052; glycolate dehydrogenase iron-sulfur subunit: BTJ_3051.
* L-Glutamate => L-Glutamine. ATP + L-Glutamate + Ammonia <=> ADP + Orthophosphate + L-Glutamine (R00253, EC 6.3.1.2). Catalysed by glutamine synthetase: BTJ_226, glnA (BTJ_249), BTJ_3860.
* Hydroxypyruvate <=> 2-Hydroxy-3-oxopropanoate (R01394, EC 5.3.1.22). Catalysed by hydroxypyruvate isomerase: hyi (BTJ_609).
* D-Glycerate <=> 2-Hydroxy-3-oxopropanoate. D-Glycerate + NAD+ <=> 2-Hydroxy-3-oxopropanoate + NADH + H+ (R01745, EC 1.1.1.60). Catalysed by 2-hydroxy-3-oxopropionate reductase: BTJ_608.
* D-Glycerate <=> 2-Hydroxy-3-oxopropanoate. D-Glycerate + NADP+ <=> 2-Hydroxy-3-oxopropanoate + NADPH + H+ (R01747, EC 1.1.1.60). Catalysed by 2-hydroxy-3-oxopropionate reductase: BTJ_608.
* D-Glycerate => 2-Phospho-D-glycerate. D-Glycerate + ATP <=> 2-Phospho-D-glycerate + ADP (R08572, EC 2.7.1.165). Catalysed by glycerate 2-kinase: BTJ_558, BTJ_4531.
* Acetate => Acetyl-CoA. ATP + Acetate + CoA <=> AMP + Diphosphate + Acetyl-CoA (R00235, EC 6.2.1.1). Catalysed by acetyl-CoA synthetase: BTJ_5250, acs (BTJ_3947), BTJ_3715, BTJ_1167.
* 4-Hydroxy-2-oxoglutarate <=> Pyruvate + Glyoxylate (R00470, EC 4.1.3.42). Catalysed by 2-dehydro-3-deoxyphosphogluconate aldolase / (4S)-4-hydroxy-2-oxoglutarate aldolase: eda (BTJ_2981).
* N-Formylderivatives => Formate. N-Formyl-L-glutamate + H2O <=> Formate + L-Glutamate (R00525, EC 3.5.1.68). Catalysed by N-formylglutamate deformylase: hutG (BTJ_224).
* N-Formylderivatives => Formate. 10-Formyltetrahydrofolate + H2O <=> Formate + Tetrahydrofolate (R00944, EC 3.5.1.10). Catalysed by formyltetrahydrofolate deformylase: purU (BTJ_3769), purU (BTJ_1969).
* N-Formylderivatives => Formate. L-Formylkynurenine + H2O <=> Formate + L-Kynurenine (R01959, EC 3.5.1.9). Catalysed by arylformamidase: kynB (BTJ_1711).
* meso-Tartaric acid <=> 2-Hydroxy-3-oxosuccinate. meso-Tartaric acid + NAD+ <=> 2-Hydroxy-3-oxosuccinate + NADH + H+ (R02545, EC 1.1.1.93). Catalysed by tartrate dehydrogenase/decarboxylase / D-malate dehydrogenase: BTJ_4334.
* (R,R)-Tartaric acid <=> 2-Hydroxy-3-oxosuccinate. (R,R)-Tartaric acid + NAD+ <=> 2-Hydroxy-3-oxosuccinate + NADH + H+ (R06180, EC 1.1.1.93). Catalysed by tartrate dehydrogenase/decarboxylase / D-malate dehydrogenase: BTJ_4334.

Compounds on the reference map, across all species:
Oxygen; CO2; Ammonia; Pyruvate; Acetyl-CoA; L-Glutamate; 2-Oxoglutarate; Hydrogen peroxide; Acetate; Oxaloacetate; Glycine; Succinate; Glyoxylate; Formate; L-Glutamine; L-Serine; Succinyl-CoA; Propanoyl-CoA; Glycerone phosphate; Butanoyl-CoA; (S)-Malate; Citrate; Glycolate; Hydroxypyruvate; 3-Phospho-D-glycerate; Oxalate; D-Glycerate; Glycolaldehyde; Isocitrate; Oxalyl-CoA; Acetoacetyl-CoA; cis-Aconitate; meso-Tartaric acid; 2-Phospho-D-glycerate; (S)-Methylmalonyl-CoA; Formyl-CoA; Crotonoyl-CoA; Pentanoyl-CoA; (R,R)-Tartaric acid; Dihydroxyfumarate; 2-Phosphoglycolate; 4-Hydroxy-2-oxoglutarate; 2-Hydroxy-3-oxopropanoate; D-Ribulose 1,5-bisphosphate; (R)-Methylmalonyl-CoA; Ethylene glycol; Mesaconate; 3-Ethylmalate; 3-Oxalomalate; 3-Propylmalate; Formyl phosphate; 2-Hydroxy-3-oxoadipate; 2-Hydroxy-3-oxosuccinate; trans-2,3-Epoxysuccinate; (R)-3-Hydroxybutanoyl-CoA; L-threo-3-Methylaspartate; L-Malyl-CoA; L-erythro-3-Methylmalyl-CoA; 2-Methylfumaryl-CoA; N-Formylderivatives; (2S)-Ethylmalonyl-CoA; (2S)-Methylsuccinyl-CoA; (2R)-Ethylmalonyl-CoA; D-Ribulose 1-phosphate

The pathway described above: Glyoxylate and dicarboxylate metabolism - Burkholderia thailandensis E444
KEGG pathway btj00630
Class: Metabolism > Carbohydrate metabolism

Modules complete in this genome:
* Glyoxylate cycle (M00012)
* Glycine cleavage system (M00621)

Related pathways:
* Glycolysis / Gluconeogenesis; Citrate cycle (TCA cycle); Pentose phosphate pathway; Ascorbate and aldarate metabolism; Fatty acid degradation; Purine metabolism; Alanine, aspartate and glutamate metabolism; Glycine, serine and threonine metabolism; Pyruvate metabolism; Carbon fixation by Calvin cycle; Vitamin B6 metabolism; Nitrogen metabolism
